CG (cumbof/muODE): (-)-dehydrodiconiferyl alcohol degradation
Organism: an organism or community that the file does not name
5 reactions and 3 genes.

1. Benzaldehyde:NAD+ oxidoreductase (rxn01032_c0), EC 1.2.1.28
   H2O + NAD + Benzaldehyde <=> 2 H+ + NADH + Benzoate  (cytosol)
   Genes: CP102272_1_873

2. Gentisate aldehyde:NAD+ oxidoreductase (rxn01918_c0), EC 1.2.1.29
   H2O + NAD + Gentisate aldehyde <=> 2 H+ + NADH + Gentisate  (cytosol)
   Genes: CP102272_1_873

3. 4-Hydroxyphenylacetaldehyde:NAD+ oxidoreductase (rxn01943_c0), EC 1.2.1.29
   H2O + NAD + 4-Hydroxyphenylacetaldehyde <=> 2 H+ + NADH + 4-Hydroxyphenylacetate  (cytosol)
   Genes: CP102272_1_873

4. 3,4-Dihydroxyphenylacetaldehyde:NAD+ oxidoreductase (rxn02364_c0), EC 1.2.1.3
   H2O + NAD + Protocatechuatealdehyde <=> 2 H+ + NADH + Homoprotocatechuate  (cytosol)
   Genes: CP102272_1_22 or CP102272_1_2218 or CP102272_1_873

5. p-cumic aldehyde:NAD+ oxidoreductase (rxn03550_c0), EC 1.2.1.29
   H2O + NAD + Cuminaldehyde <=> 2 H+ + NADH + p-Cumate  (cytosol)
   Genes: CP102272_1_873

Genes: CP102272_1_873, CP102272_1_22, CP102272_1_2218